One subsystem of Path2Models BMID000000142612, a genome-scale metabolic model of Neisseria meningitidis serogroup B (strain NZ-05/33): 19 reactions and 9 genes.
The model assigns no subsystems; reactions are grouped by the KEGG pathway of their KEGG reaction, so a group may be only a fragment of its pathway. Arrows are two-way because the pipeline did not curate directions.

- H(+) + NADH(2-) + folate <=> dihydrofolate(2-) + NAD(+) in the intracellular. dihydrofolate:NAD+ oxidoreductase (EC 1.5.1.3), encoded by NMBNZ0533_1936.
- H(+) + NADH(2-) + dihydrofolate(2-) <=> (6S)-5,6,7,8-tetrahydrofolate + NAD(+) in the intracellular. 5,6,7,8-tetrahydrofolate:NAD+ oxidoreductase (EC 1.5.1.3), encoded by NMBNZ0533_1936.
- 2 H(+) + 2 NADH(2-) + folate <=> (6S)-5,6,7,8-tetrahydrofolate + 2 NAD(+) in the intracellular. 5,6,7,8-tetrahydrofolate:NAD+ oxidoreductase (EC 1.5.1.3), encoded by NMBNZ0533_1936.
- H(+) + dihydrofolate(2-) + NADPH <=> NADP(+) + (6S)-5,6,7,8-tetrahydrofolate in the intracellular. 5,6,7,8-tetrahydrofolate:NADP+ oxidoreductase (EC 1.5.1.3), encoded by NMBNZ0533_1936.
- H(+) + NADPH + folate <=> dihydrofolate(2-) + NADP(+) in the intracellular. dihydrofolate:NADP+ oxidoreductase (EC 1.5.1.3), encoded by NMBNZ0533_1936.
- H(+) + dihydrofolate(2-) + ADP + phosphate <=> ATP + L-glutamate + 7,8-dihydropteroate in the intracellular. 7,8-dihydropteroate:L-glutamate ligase (ADP-forming) (EC 6.3.2.12, 6.3.2.17), encoded by NMBNZ0533_0740.
- 2-Amino-4-hydroxy-6-hydroxymethyl-7,8-dihydropteridine diphosphate + 4-aminobenzoate <=> diphosphate(3-) + 7,8-dihydropteroate in the intracellular. 2-amino-4-hydroxy-6-hydroxymethyl-7,8-dihydropteridine-diphosphate:4-aminobenzoate 2-amino-4-hydroxydihydropteridine-6-methenyltransferase (EC 2.5.1.15), encoded by NMBNZ0533_1670.
- H2O + 7,8-dihydropteroate <=> 4-aminobenzoate + 2-amino-6-(hydroxymethyl)-7,8-dihydropteridin-4-ol in the intracellular. 2-amino-4-hydroxy-6-hydroxymethyl-7,8-dihydropteridine:4-aminobenzoate 2-amino-4-hydroxydihydropteridine-6-methenyltransferase (EC 2.5.1.15), encoded by NMBNZ0533_1670.
- H(+) + 2-Amino-4-hydroxy-6-hydroxymethyl-7,8-dihydropteridine diphosphate + AMP <=> ATP + 2-amino-6-(hydroxymethyl)-7,8-dihydropteridin-4-ol in the intracellular. ATP:2-amino-4-hydroxy-6-hydroxymethyl-7,8-dihydropteridine 6'-pyrophosphotransferase (EC 2.7.6.3), encoded by NMBNZ0533_0798.
- 7,8-dihydroneopterin <=> glycolaldehyde + 2-amino-6-(hydroxymethyl)-7,8-dihydropteridin-4-ol in the intracellular. 2-amino-4-hydroxy-6-(D-erythro-1,2,3-trihydroxypropyl)-7,8-dihydropteridine glycolaldehyde-lyase (EC 4.1.2.25), encoded by NMBNZ0533_1086.
- H(+) + pyruvate + 4-aminobenzoate <=> 4-amino-4-deoxychorismate(1-) in the intracellular. 4-amino-4-deoxychorismate pyruvate-lyase (EC 4.1.3.38), encoded by NMBNZ0533_0354.
- chorismate(2-) + L-glutamine zwitterion <=> 4-amino-4-deoxychorismate(1-) + L-glutamate in the intracellular. chorismate:L-glutamine aminotransferase (EC 2.6.1.85), encoded by NMBNZ0533_0354.
- Tetrahydrofolyl-[Glu](n) + ATP + L-glutamate <=> Tetrahydrofolyl-[Glu](n) + ADP + phosphate in the intracellular. Tetrahydrofolyl-[Glu](n):L-glutamate gamma-ligase (ADP-forming) (EC 6.3.2.17), encoded by NMBNZ0533_0740.
- ATP + (6S)-5,6,7,8-tetrahydrofolate + L-glutamate <=> a tetrahydrofolate-glutamate + ADP + phosphate in the intracellular. Tetrahydrofolate:L-glutamate gamma-ligase (ADP-forming) (EC 6.3.2.17), encoded by NMBNZ0533_0740.
- 2 H(+) + 2 NADPH + folate <=> 2 NADP(+) + (6S)-5,6,7,8-tetrahydrofolate in the intracellular. 5,6,7,8-tetrahydrofolate:NADP+ oxidoreductase (EC 1.5.1.3), encoded by NMBNZ0533_1936.
- 3 H(+) + 7-cyano-7-deazaguanine + 2 NADPH <=> 7-ammoniomethyl-7-deazaguanine + 2 NADP(+) in the intracellular. 7-aminomethyl-7-carbaguanine:NADP+ oxidoreductase (EC 1.7.1.13), encoded by NMBNZ0533_1927.
- H(+) + H2O + 7-cyano-7-deazaguanine + ADP + phosphate <=> NH4(+) + ATP + 7-carboxy-7-deazaguanine in the intracellular. 7-carboxy-7-carbaguanine:ammonia ligase (ADP-forming) (EC 6.3.4.20), encoded by NMBNZ0533_0562.
- H(+) + triphosphate(4-) + 6-pyruvoyl-5,6,7,8-tetrahydropterin <=> H(+) + 7,8-dihydroneopterin 3'-triphosphate(4-) in the intracellular. 2-amino-4-hydroxy-6-(erythro-1,2,3-trihydroxypropyl) dihydropteridine triphosphate lyase (EC 4.2.3.12), encoded by NMBNZ0533_0564.
- H(+) + H2O + 7,8-dihydroneopterin 3'-triphosphate(4-) <=> 2 H(+) + 6-carboxy-5,6,7,8-tetrahydropterin + triphosphate(4-) + acetaldehyde in the intracellular. 7,8-dihydroneopterin 3'-triphosphate acetaldehyde-lyase (6-carboxy-5,6,7,8-tetrahydropterin and triphosphate-forming) (EC 4.1.2.50), encoded by NMBNZ0533_0564.

Subsystem: Folate biosynthesis